Riboflavin metabolism in Helicobacter pylori SouthAfrica20
Subsystem of 1352356.3 (emmamglass/Bacterial_Pathogens_GENRE_Database), a genome-scale metabolic model of Helicobacter pylori SouthAfrica20. It holds 9 reactions and 6 genes.
The model file names no subsystems; reactions are grouped by the subsystem or pathway that their identifiers have in BiGG, VMH, KEGG or MetaCyc, so a group may be only a fragment of its pathway.
Gene identifiers with a prefix, such as hpys:HPSA20_0852, appear to be sequence matches in KEGG and can belong to other species.

1. 3,4-Dihydroxy-2-butanone 4-phosphate synthase, EC 4.1.99.12
   D-Ribulose5-phosphate -> Formate + 3-4-dihydroxy-2-butanone4-phosphate + H+  (cytosol)
   Genes: hpys:HPSA20_0852

2. 5-amino-6-(D-ribitylamino)uracil butanedionetransferase, EC 2.5.1.78
   4--1-D-Ribitylamino-5-aminouracil + 3-4-dihydroxy-2-butanone4-phosphate -> 6-7-Dimethyl-8--1-D-ribityllumazine + 2 H2O + Phosphate + H+  (cytosol)
   Genes: hpys:HPSA20_0002

3. 6,7-Dimethyl-8-(1-D-ribityl)lumazine:6,7-dimethyl-8-(1-D-ribityl), EC 2.5.1.9
   H+ + 2 6-7-Dimethyl-8--1-D-ribityllumazine -> Riboflavin + 4--1-D-Ribitylamino-5-aminouracil  (cytosol)
   Genes: hpys:HPSA20_1730

4. ATP:riboflavin 5'-phosphotransferase, EC 2.7.1.26
   Riboflavin + ATP <-> ADP + FMN  (cytosol)
   Genes: hpys:HPSA20_0398

5. ATP:FMN adenylyltransferase, EC 2.7.7.2
   ATP + FMN -> FAD + PPi  (cytosol)
   Genes: hpys:HPSA20_0398

6. GTP 7,8-8,9-dihydrolase (diphosphate-forming), EC 3.5.4.25
   GTP + 3 H2O -> PPi + 2,5-Diamino-6-(5'-phosphoribosylamino)-4-pyrimidineone + Formate + 3 H+  (cytosol)
   Genes: hpys:HPSA20_0852 or hpys:HPSA20_0848

7. 2,5-Diamino-6-hydroxy-4-(5-phosphoribosylamino)-pyrimidine 2-aminohydrolase, EC 3.5.4.26
   H2O + H+ + 2,5-Diamino-6-(5'-phosphoribosylamino)-4-pyrimidineone -> 5-Amino-6--5-phosphoribosylaminouracil + NH3  (cytosol)
   Genes: hpys:HPSA20_1571

8. 5-Amino-6-(5-Phosphoribitylamino)Uracil:Nadp+ 1'-Oxidoreductase, EC 1.1.1.193
   5-Amino-6--5-phosphoribitylaminouracil + NADP <-> NADPH + H+ + 5-Amino-6--5-phosphoribosylaminouracil  (cytosol)
   Genes: hpys:HPSA20_1571

9. pyrimidine phosphatase, EC 3.1.3.-, 3.1.3.104
   H2O + 5-Amino-6--5-phosphoribitylaminouracil -> Phosphate + 4--1-D-Ribitylamino-5-aminouracil  (cytosol)